Sterol Biosynthesis in an organism or community that the file does not name
Subsystem of SRR9275430.asm1 (Gibbons-Lab/2021_microbiome_course_data), a genome-scale metabolic model of an organism or community that the file does not name. It holds 4 reactions and 1 gene.
The model file names no subsystems; reactions are grouped by the subsystem or pathway that their identifiers have in BiGG, VMH, KEGG or MetaCyc, so a group may be only a fragment of its pathway.

1. Hydroxymethylglutaryl CoA reductase, EC 1.1.1.34
   CoA + R Mevalonate + 2 NADP+ ⇌ 2 H+ + Hydroxymethylglutaryl CoA + 2 NADPH  (cytosol)
   MetaNetX MNXR100659

2. Mevalonate kinase  atp, EC 2.7.1.36
   ATP + R Mevalonate → R 5 Phosphomevalonate + ADP + H+  (cytosol)
   Genes: k141_69_42
   Rhea 17065, 17066; KEGG R02245; MetaNetX MNXR101495

3. Phosphomevalonate kinase, EC 2.7.4.2
   R 5 Phosphomevalonate + ATP → R 5 Diphosphomevalonate + ADP  (cytosol)
   Rhea 16341, 16342; KEGG R03245; MetaNetX MNXR103043

4. Diphosphomevalonate decarboxylase, EC 4.1.1.33
   R 5 Diphosphomevalonate + ATP → ADP + CO2 + Isopentenyl diphosphate + Phosphate  (cytosol)
   Rhea 23732, 23733; KEGG R01121; MetaNetX MNXR97776